Aminosugar metabolism in Escherichia sp. 4_1_40B
Subsystem of AGORA 1.03 Escherichia sp. 4_1_40B, a genome-scale metabolic model of Escherichia sp. 4_1_40B. It holds 13 reactions and 15 genes.

1. N-Acetylneuraminate lyase (ACNML), EC 4.1.3.3
   N-acetylneuraminate => N-acetyl-D-mannosamine + pyruvate  (cytosol)
   Genes: 457401.3.peg.2961

2. N-Acetyl-D-Mannosamine Kinase (AMANK), EC 2.7.1.60
   N-acetyl-D-mannosamine + ATP => N-acetyl-D-mannosamine 6-phosphate(2-) + ADP + H+  (cytosol)
   Genes: 457401.3.peg.2964

3. N-acetylmannosamine 6-phosphate epimerase (AMANAPEr), EC 5.1.3.9
   N-acetyl-D-mannosamine 6-phosphate(2-) <=> N-acetyl-D-glucosamine 6-phosphate(2-)  (cytosol)
   Genes: 457401.3.peg.2963

4. N-Acetylglucosamine-6-Phosphate Deacetylase (AGDC), EC 3.5.1.25
   N-acetyl-D-glucosamine 6-phosphate(2-) + H2O => acetate + D-Glucosamine 6-phosphate  (cytosol)
   Genes: 457401.3.peg.1840 or 457401.3.peg.3052

5. Glucosamine-6-Phosphate Deaminase (G6PDA), EC 3.5.99.6
   D-Glucosamine 6-phosphate + H2O => D-Fructose 6-phosphate + Ammonium  (cytosol)
   Genes: 457401.3.peg.1839

6. Glutamine-Fructose-6-Phosphate Transaminase (GF6PTA), EC 2.6.1.16
   D-Fructose 6-phosphate + L-glutamine => D-Glucosamine 6-phosphate + L-glutamate(1-)  (cytosol)
   Genes: 457401.3.peg.3957

7. UDP-N-acetyl-D-glucosamine 2-epimerase (Hydrolysis) (UAG2EMA), EC 3.2.1.183, 5.1.3.14, 5.1.3.7
   H2O + UDP-N-acetyl-alpha-D-glucosamine(2-) <=> N-acetyl-D-mannosamine + H+ + UDP  (cytosol)
   Genes: 457401.3.peg.4571

8. UDP-N-Acetylglucosamine Diphosphorylase (UAGDP), EC 2.7.7.23
   N-Acetyl-D-glucosamine 1-phosphate + H+ + UTP => Diphosphate + UDP-N-acetyl-alpha-D-glucosamine(2-)  (cytosol)
   Genes: 457401.3.peg.3956

9. UDP-N-acetylglucosamine 2-epimerase (UAG2E), EC 5.1.3.14
   UDP-N-acetyl-alpha-D-glucosamine(2-) <=> UDP-N-acetyl-D-mannosamine  (cytosol)
   Genes: 457401.3.peg.4571

10. UDP-N-acetyl-D-mannosamine oxidoreductase (UACMAMO), EC 1.1.1.336
   H2O + 2 NAD+ + UDP-N-acetyl-D-mannosamine => 3 H+ + 2 NADH + UDP-N-acetyl-D-mannosaminouronate  (cytosol)
   Genes: 457401.3.peg.4572

11. UDP-N-Acetylglucosamine 4-Epimerase (UAG4E), EC 5.1.3.2, 5.1.3.7
   UDP-N-acetyl-alpha-D-glucosamine(2-) <=> UDP-N-acetyl-D-galactosamine(2-)  (cytosol)
   Genes: 457401.3.peg.1762 or 457401.3.peg.1762 or (457401.3.peg.2441 and 457401.3.peg.2443)

12. UDP-N-acetylglucosamine acyltransferase (UAGAAT), EC 2.3.1.129
   (R)-3-Hydroxytetradecanoyl-[acyl-carrier protein] + UDP-N-acetyl-alpha-D-glucosamine(2-) <=> acyl carrier protein + UDP-3-O-(3-hydroxytetradecanoyl)-N-acetylglucosamine  (cytosol)
   Genes: 457401.3.peg.3686

13. UDP-N-acetylglucosamine 1-carboxyvinyltransferase (EC 2.5.1.7) (UAGCVT_r)
   Phosphoenolpyruvate + UDP-N-acetyl-alpha-D-glucosamine(2-) <=> phosphate + UDP-N-acetyl-3-O-(1-carboxyvinyl)-D-glucosamine  (cytosol)
   Genes: 457401.3.peg.2997

Genes: 457401.3.peg.2961, 457401.3.peg.1840, 457401.3.peg.3052, 457401.3.peg.2963, 457401.3.peg.2964, 457401.3.peg.1839, 457401.3.peg.3957, 457401.3.peg.4572, 457401.3.peg.4571, 457401.3.peg.1762, 457401.3.peg.2441, 457401.3.peg.2443, 457401.3.peg.3686, 457401.3.peg.2997, 457401.3.peg.3956